Cardiolipin Biosynthesis CL(i-12:0/i-13:0/i-16:0/20:0) (SMP0495862)

Organism: Mus musculus
Category: Metabolite Pathway / Metabolic

Reactions among these elements:
1. Dihydroxyacetone phosphate + NADH => Glycerol 3-phosphate + NAD; catalyst: Glycerol-3-phosphate dehydrogenase [NAD(+)], cytoplasmic (Gpd1)
2. Isododecanoyl-CoA + Glycerol 3-phosphate => Coenzyme A + LysoPA(i-12:0/0:0); catalyst: Glycerol-3-phosphate acyltransferase
3. LysoPA(i-12:0/0:0) + Isotridecanoyl-CoA => PA(i-12:0/i-13:0) + Coenzyme A; catalyst: 1-Acyl-sn-glycerol-3-phosphate acyltransferase epsilon
4. Cytidine triphosphate + PA(i-12:0/i-13:0) => Pyrophosphate + CDP-DG(i-12:0/i-13:0); catalyst: Phosphatidate cytidylyltransferase 2
5. CDP-DG(i-12:0/i-13:0) + Glycerol 3-phosphate => PGP(i-12:0/i-13:0) + Cytidine monophosphate; catalyst: CDP-diacylglycerol--glycerol-3-phosphate 3-phosphatidyltransferase, mitochondrial

Proteins:
Glycerol-3-phosphate dehydrogenase [NAD(+)], cytoplasmic (Gpd1, P13707); Glycerol-3-phosphate dehydrogenase [NAD(+)], cytoplasmic (Gpd1, Q5DTS5); 1-Acyl-sn-glycerol-3-phosphate acyltransferase epsilon (Agpat5, Q9D1E8); 1-acyl-sn-glycerol-3-phosphate acyltransferase epsilon (Agpat5, Q8CGN6); Phosphatidate cytidylyltransferase 2 (Cds2, Q99L43); Phosphatidate cytidylyltransferase 2 (Cds2, Q6NSU1); CDP-diacylglycerol--glycerol-3-phosphate 3-phosphatidyltransferase, mitochondrial (Pgs1, Q8BHF7); CDP-diacylglycerol--glycerol-3-phosphate 3-phosphatidyltransferase, mitochondrial (Pgs1, Q8R4R7); Phosphatidylglycerophosphatase and protein-tyrosine phosphatase 1 (Ptpmt1, Q66GT5); Phosphatidylglycerophosphatase and protein-tyrosine phosphatase 1 (Ptpmt1, Q9D622); Glycerol-3-phosphate acyltransferase; Cardiolipin synthase

Genes in the diagram:
Gpam, Crls1

Metabolites:
CDP-DG(i-12:0/i-13:0); Coenzyme A; Cytidine monophosphate; Cytidine triphosphate; Dihydroxyacetone phosphate; Glycerol 3-phosphate; Hydrogen Ion; Isododecanoyl-CoA; Isotridecanoyl-CoA; LysoPA(i-12:0/0:0); NAD; NADH; PA(i-12:0/i-13:0); PG(16:0/16:0); PGP(i-12:0/i-13:0); Phosphate; Pyrophosphate; Water

Summary:
Cardiolipin (CL) is an important component of the inner mitochondrial membrane where it constitutes about 20% of the total lipid composition. It is essential for the optimal function of numerous enzymes that are involved in mitochondrial energy metabolism (Wikipedia). Cardiolipin biosynthesis occurs mainly in the mitochondria, but there also exists an alternative synthesis route for CDP-diacylglycerol that takes place in the endoplasmic reticulum. This second route may supplement this pathway. All membrane-localized enzymes are coloured dark green in the image. First, dihydroxyacetone phosphate (or glycerone phosphate) from glycolysis is used by the cytosolic enzyme glycerol-3-phosphate dehydrogenase [NAD(+)] to synthesize sn-glycerol 3-phosphate. Second, the mitochondrial outer membrane enzyme glycerol-3-phosphate acyltransferase esterifies an acyl-group to the sn-1 position of sn-glycerol 3-phosphate to form 1-acyl-sn-glycerol 3-phosphate (lysophosphatidic acid or LPA). Third, the enzyme 1-acyl-sn-glycerol-3-phosphate acyltransferase converts LPA into phosphatidic acid (PA or 1,2-diacyl-sn-glycerol 3-phosphate) by esterifying an acyl-group to the sn-2 position of the glycerol backbone. PA is then transferred to the inner mitochondrial membrane to continue cardiolipin synthesis. Fourth, magnesium-dependent phosphatidate cytidylyltransferase catalyzes the conversion of PA into CDP-diacylglycerol. Fifth, CDP-diacylglycerol--glycerol-3-phosphate 3-phosphatidyltransferase synthesizes phosphatidylglycerophosphate (PGP). Sixth, phosphatidylglycerophosphatase and protein-tyrosine phosphatase dephosphorylates PGP to form phosphatidylglycerol (PG). Last, cardiolipin synthase catalyzes the synthesis of cardiolipin by transferring a phosphatidyl group from a second CDP-diacylglycerol to PG. It requires a divalent metal cation cofactor.

References:
PMID 3027100, PMID 3755721, PMID 3015943, PMID 1721057, PMID 16682971, PMID 16141072